Pathway: Lysine biosynthesis - Brucella melitensis NI
KEGG pathway bmw00300
Organism: Brucella melitensis NI (Prokaryotes > Bacteria > Alphaproteobacteria > Brucella)
Genes are placed on KEGG's reference pathway by orthology. The organism may not use every step.
Class: Metabolism > Amino acid metabolism

Lysine biosynthesis, succinyl-DAP pathway, aspartate => lysine (module M00016, complete in this genome)
1) L-Aspartate => 4-Phospho-L-aspartate. ATP + L-Aspartate <=> ADP + 4-Phospho-L-aspartate (R00480, EC 2.7.2.4). Catalysed by aspartate kinase: BMNI_I1781.
2) 4-Phospho-L-aspartate => L-Aspartate 4-semialdehyde. L-Aspartate 4-semialdehyde + Orthophosphate + NADP+ <=> 4-Phospho-L-aspartate + NADPH + H+ (R02291, EC 1.2.1.11). Catalysed by aspartate-semialdehyde dehydrogenase: BMNI_II0825.
3) L-Aspartate 4-semialdehyde => (2S,4S)-4-Hydroxy-2,3,4,5-tetrahydrodipicolinate. L-Aspartate 4-semialdehyde + Pyruvate <=> (2S,4S)-4-Hydroxy-2,3,4,5-tetrahydrodipicolinate + H2O (R10147, EC 4.3.3.7). Catalysed by 4-hydroxy-tetrahydrodipicolinate synthase: BMNI_I0648, BMNI_II0369.
4) (2S,4S)-4-Hydroxy-2,3,4,5-tetrahydrodipicolinate => 2,3,4,5-Tetrahydrodipicolinate. 2,3,4,5-Tetrahydrodipicolinate + NAD+ + H2O <=> (2S,4S)-4-Hydroxy-2,3,4,5-tetrahydrodipicolinate + NADH + H+ (R04198, EC 1.17.1.8). Catalysed by 4-hydroxy-tetrahydrodipicolinate reductase: BMNI_II0992. Alternatively: 2,3,4,5-Tetrahydrodipicolinate + NADP+ + H2O <=> (2S,4S)-4-Hydroxy-2,3,4,5-tetrahydrodipicolinate + NADPH + H+ (R04199, EC 1.17.1.8). Catalysed by 4-hydroxy-tetrahydrodipicolinate reductase: BMNI_II0992.
5) 2,3,4,5-Tetrahydrodipicolinate => N-Succinyl-2-L-amino-6-oxoheptanedioate. Succinyl-CoA + 2,3,4,5-Tetrahydrodipicolinate + H2O <=> CoA + N-Succinyl-2-L-amino-6-oxoheptanedioate (R04365, EC 2.3.1.117). Catalysed by 2,3,4,5-tetrahydropyridine-2,6-dicarboxylate N-succinyltransferase: BMNI_II0970.
6) N-Succinyl-2-L-amino-6-oxoheptanedioate <=> N-Succinyl-LL-2,6-diaminoheptanedioate. N-Succinyl-LL-2,6-diaminoheptanedioate + 2-Oxoglutarate <=> N-Succinyl-2-L-amino-6-oxoheptanedioate + L-Glutamate (R04475, EC 2.6.1.17). Catalysed by acetylornithine/N-succinyldiaminopimelate aminotransferase: BMNI_I0327.
7) N-Succinyl-LL-2,6-diaminoheptanedioate => LL-2,6-Diaminoheptanedioate. N-Succinyl-LL-2,6-diaminoheptanedioate + H2O <=> Succinate + LL-2,6-Diaminoheptanedioate (R02734, EC 3.5.1.18). Catalysed by succinyl-diaminopimelate desuccinylase: BMNI_II0972.
8) LL-2,6-Diaminoheptanedioate <=> meso-2,6-Diaminoheptanedioate (R02735, EC 5.1.1.7). Catalysed by diaminopimelate epimerase: BMNI_I1836.
9) meso-2,6-Diaminoheptanedioate => L-Lysine. meso-2,6-Diaminoheptanedioate <=> L-Lysine + CO2 (R00451, EC 4.1.1.20). Catalysed by diaminopimelate decarboxylase: BMNI_I1887.

Further reactions
- meso-2,6-Diaminoheptanedioate => UDP-N-acetylmuramoyl-L-alanyl-gamma-D-glutamyl-meso-2,6-diaminopimelate. ATP + UDP-N-acetylmuramoyl-L-alanyl-D-glutamate + meso-2,6-Diaminoheptanedioate <=> ADP + Orthophosphate + UDP-N-acetylmuramoyl-L-alanyl-gamma-D-glutamyl-meso-2,6-diaminopimelate (R02788, EC 6.3.2.13). Catalysed by UDP-N-acetylmuramoyl-L-alanyl-D-glutamate--2,6-diaminopimelate ligase: BMNI_I1389.
- UDP-N-acetylmuramoyl-L-alanyl-gamma-D-glutamyl-meso-2,6-diaminopimelate => UDP-N-acetylmuramoyl-L-alanyl-D-glutamyl-6-carboxy-L-lysyl-D-alanyl-D-alanine. ATP + UDP-N-acetylmuramoyl-L-alanyl-gamma-D-glutamyl-meso-2,6-diaminopimelate + D-Alanyl-D-alanine <=> ADP + Orthophosphate + UDP-N-acetylmuramoyl-L-alanyl-D-glutamyl-6-carboxy-L-lysyl-D-alanyl-D-alanine (R04617, EC 6.3.2.10). Catalysed by UDP-N-acetylmuramoyl-tripeptide--D-alanyl-D-alanine ligase: BMNI_I1388.
- L-Homoserine <=> L-Aspartate 4-semialdehyde. L-Homoserine + NAD+ <=> L-Aspartate 4-semialdehyde + NADH + H+ (R01773, EC 1.1.1.3). Catalysed by homoserine dehydrogenase: BMNI_I1236.
- L-Homoserine <=> L-Aspartate 4-semialdehyde. L-Homoserine + NADP+ <=> L-Aspartate 4-semialdehyde + NADPH + H+ (R01775, EC 1.1.1.3). Catalysed by homoserine dehydrogenase: BMNI_I1236.

Modules complete in this genome
- Lysine biosynthesis, succinyl-DAP pathway, aspartate => lysine (M00016)
